Methane metabolism in Clostridium clostridioforme 90A1
Subsystem of AGORA2 Clostridium clostridioforme 90A1, a genome-scale metabolic model of Clostridium clostridioforme 90A1, version 2.01. It holds 5 reactions and 12 genes.

reaction | equation | compartment | EC | gene rule | PMID
6P3HXI: 6-phospho-3-hexuloisomerase | D-arabino-6-Phospho-hex-3-ulose ⇌ D-Fructose 6-phosphate | cytosol | 5.3.1.27 | (HMPREF1087_RS06530 or WP_002583800.1) or (WP_002588174.1 or WP_002586102.1 or WP_002588548.1 or WP_002586103.1 or WP_002588454.1 or HMPREF1087_RS26160 or WP_002586145.1) | -
COBCOMOX: Coenzyme B:coenzyme M:methanophenazine oxidoreductase | CoM-S-S-CoB + Dihydromethanophenazine ⇌ Coenzyme B + Coenzyme M + Methanophenazine | cytosol | 1.8.98.1 | WP_038260358.1 | -
FALDGAT: alpha,beta-Dihydroxyethyl-TPP:formaldehyde glycolaldehydetransferase | alpha,beta-Dihydroxyethyl-ThDP + formaldehyde ⇌ glycerone + proton + Thiamine diphosphate | cytosol | - | WP_002584724.1 | -
X5PGAT: D-Xylulose-5-phosphate:formaldehyde glycolaldehydetransferase | formaldehyde + D-xylulose 5-phosphate(2-) ⇌ glycerone + Glyceraldehyde 3-phosphate | cytosol | - | WP_002584724.1 | -
MTHMOR: 5,10-Methylenetetrahydromethanopterin: NADP+ Oxidoreductase | 5,10-Methylenetetrahydromethanopterin + Nicotinamide adenine dinucleotide phosphate ⇌ 5,10-Methenyl-5,6,7,8-tetrahydromethanopterin + Nicotinamide adenine dinucleotide phosphate - reduced | cytosol | - | WP_002583630.1 | -

Genes: HMPREF1087_RS06530, WP_002583800.1, WP_002588174.1, WP_002586102.1, WP_002588548.1, WP_002586103.1, WP_002588454.1, HMPREF1087_RS26160, WP_002586145.1, WP_038260358.1, WP_002584724.1, WP_002583630.1